Valine, leucine and isoleucine degradation in an organism or community that the file does not name
Subsystem of SRR9274689.asm1 (Gibbons-Lab/2021_microbiome_course_data), a genome-scale metabolic model of an organism or community that the file does not name. It holds 8 reactions and 8 genes.
The model file names no subsystems; reactions are grouped by the subsystem or pathway that their identifiers have in BiGG, VMH, KEGG or MetaCyc, so a group may be only a fragment of its pathway.

1. 2 Methylprop 2 enoyl CoA  2 Methylbut 2 enoyl CoA (ECOAH9ir), EC 4.2.1.17
   Trans-2-Methylbut-2-enoyl-CoA + H2O → (S)-3-Hydroxy-2-methylbutyryl-CoA  (cytosol)
   Genes: k141_275_35
   Rhea 31119, 31120; KEGG R04204; MetaNetX MNXR97894

2. 3 hydroxyacyl CoA dehydrogenase  2 Methylacetoacetyl CoA (HACD9), EC 1.1.1.178, 1.1.1.35
   (S)-3-Hydroxy-2-methylbutyryl-CoA + Nicotinamide adenine dinucleotide ⇌ 2-Methyl-3-acetoacetyl-CoA + H+ + Nicotinamide adenine dinucleotide - reduced  (cytosol)
   Genes: k141_63_3
   Rhea 13281, 13282; KEGG R04203; MetaNetX MNXR100550

3. 2-Methylacetyl-CoA thiolase (MACCOAT), EC 2.3.1.16, 2.3.1.9
   2-Methyl-3-acetoacetyl-CoA + Coenzyme A → Acetyl-CoA + Propanoyl-CoA  (cytosol)
   Rhea 30719, 30720; KEGG R00927; MetaNetX MNXR95195

4. Methylcrotonoyl-CoA carboxylase (MCCC), EC 6.4.1.4
   3-Methylbut-2-enoyl-CoA + ATP + Bicarbonate → 3-Methylglutaconyl-CoA + ADP + H+ + Phosphate  (cytosol)
   Genes: k141_278_2 or (k141_278_2 and k141_278_4)
   KEGG R04138; MetaNetX MNXR101411

5. Methylglutaconyl-CoA hydratase (MGCH), EC 4.2.1.18
   3-Methylglutaconyl-CoA + H2O ⇌ Hydroxymethylglutaryl CoA  (cytosol)
   MetaNetX MNXR101513

6. 2-oxoisovalerate dehydrogenase (acylating; 4-methyl-2-oxopentaoate) (OIVD1r), EC 1.2.1.25
   4-Methyl-2-oxopentanoate + Coenzyme A + Nicotinamide adenine dinucleotide ⇌ CO2 + Isovaleryl-CoA + Nicotinamide adenine dinucleotide - reduced  (cytosol)
   Genes: (k141_237_18 and k141_258_3) or (k141_258_2 and k141_258_3) or (k141_258_3 and k141_2_3) or (k141_237_18 and k141_258_2 and k141_258_3) or (k141_258_2 and k141_258_3 and k141_2_3)
   Rhea 25177, 25178; KEGG R01651; MetaNetX MNXR102172

7. 2-oxoisovalerate dehydrogenase (acylating; 3-methyl-2-oxobutanoate) (OIVD2), EC 1.2.1.25
   3-Methyl-2-oxobutanoate + Coenzyme A + Nicotinamide adenine dinucleotide → CO2 + Isobutyryl-CoA + Nicotinamide adenine dinucleotide - reduced  (cytosol)
   Genes: (k141_237_18 and k141_258_3) or (k141_258_2 and k141_258_3) or (k141_258_3 and k141_2_3) or (k141_237_18 and k141_258_2 and k141_258_3) or (k141_258_2 and k141_258_3 and k141_2_3)
   Rhea 13997, 13998; KEGG R01210; MetaNetX MNXR102173

8. 2-oxoisovalerate dehydrogenase (acylating; 3-methyl-2-oxopentanoate) (OIVD3), EC 1.2.1.25
   (S)-3-Methyl-2-oxopentanoate + Coenzyme A + Nicotinamide adenine dinucleotide → 2-Methylbutanoyl-CoA + CO2 + Nicotinamide adenine dinucleotide - reduced  (cytosol)
   Genes: (k141_237_18 and k141_258_3) or (k141_258_2 and k141_258_3) or (k141_258_3 and k141_2_3) or (k141_237_18 and k141_258_2 and k141_258_3) or (k141_258_2 and k141_258_3 and k141_2_3)
   Rhea 30907, 30908; MetaNetX MNXR102174

Genes: k141_275_35, k141_63_3, k141_278_2, k141_278_4, k141_237_18, k141_258_3, k141_258_2, k141_2_3